Thiamine metabolism in Microbacterium sp. Leaf320
Subsystem of Microbacterium_sp__Leaf320_SEED_model (roschlec/phdproject), a genome-scale metabolic model of Microbacterium sp. Leaf320. It holds 6 reactions and 5 genes.
The model file names no subsystems; reactions are grouped by the subsystem or pathway that their identifiers have in BiGG, VMH, KEGG or MetaCyc, so a group may be only a fragment of its pathway.

1. Thiamin hydrolase (rxn01537_c0), EC 3.5.99.2
   H2O + Thiamin => H+ + Toxopyrimidine + 4-Methyl-5--2-hydroxyethyl-thiazole  (cytosol_0)
   Genes: fig|1736334.4.peg.143

2. ATP:4-methyl-5-(2-hydroxyethyl)-thiazole 2-phosphotransferase (rxn03075_c0), EC 2.7.1.50
   ATP + 4-Methyl-5--2-hydroxyethyl-thiazole <=> ADP + H+ + 4-Methyl-5--2-phosphoethyl-thiazole  (cytosol_0)
   Genes: fig|1736334.4.peg.1962

3. 2 methyl 4 amino 5 hydroxymethylpyrimidine diphosphate 4 methyl 5 2 phosphoethyl thiazole 2 methyl 4 aminopyridine 5 methenyltransferase (rxn02305_c0), EC 2.5.1.3
   4-Methyl-5--2-phosphoethyl-thiazole + 4-Amino-2-methyl-5-diphosphomethylpyrimidine <=> PPi + Thiamine phosphate  (cytosol_0)
   Genes: fig|1736334.4.peg.1961

4. ATP:thiamin-phosphate phosphotransferase (rxn00438_c0), EC 2.7.4.16
   ATP + H+ + Thiamine phosphate <=> ADP + TPP  (cytosol_0)
   Genes: fig|1736334.4.peg.718

5. 1-Deoxy-D-xylulose-5-phosphate pyruvate-lyase (carboxylating) (rxn03909_c0), EC 2.2.1.7
   Pyruvate + H+ + Glyceraldehyde3-phosphate => CO2 + 1-deoxy-D-xylulose5-phosphate  (cytosol_0)
   Genes: fig|1736334.4.peg.3546

6. ATP thiamine diphosphotransferase (rxn00440_c0), EC 2.7.6.2
   ATP + Thiamin => AMP + TPP + H+  (cytosol_0)
   Genes: unknown gene